Path2Models BMID000000142056: C5-Branched dibasic acid metabolism
Organism: Desulfovibrio piezophilus (strain DSM 21447 / JCM 15486 / C1TLV30)
5 reactions and 9 genes.
The model assigns no subsystems; reactions are grouped by the KEGG pathway of their KEGG reaction, so a group may be only a fragment of its pathway. Arrows are two-way because the pipeline did not curate directions.

1. R03898, EC 4.2.1.35
   H2O + citraconate(2-) <=> D-erythro-3-methylmalate(2-)  (intracellular)
   Genes: BN4_10113 or BN4_10114

2. (2R,3S)-3-methylmalate:NAD+ oxidoreductase, EC 1.1.1.85, 1.1.1.n5
   NADH(2-) + CO(2) + 2-oxobutanoate <=> D-erythro-3-methylmalate(2-) + NAD(+)  (intracellular)
   Genes: BN4_10115

3. (R)-2-Methylmalate hydro-lyase, EC 4.2.1.35
   H2O + citraconate(2-) <=> D-citramalate(2-)  (intracellular)
   Genes: BN4_10113 or BN4_10114

4. pyruvate:pyruvate acetaldehydetransferase (decarboxylating), EC 2.2.1.6, 4.1.3.18
   H(+) + 2 pyruvate <=> CO(2) + 2-acetyllactate  (intracellular)
   Genes: BN4_10368 or BN4_10369 or BN4_10404 or BN4_10405 or BN4_12300

5. Itaconate:CoA ligase (ADP-forming), EC 6.2.1.5
   CoA + itaconate(2-) + ATP <=> itaconyl-CoA(5-) + ADP + phosphate  (intracellular)
   Genes: BN4_10415

Genes: BN4_10113, BN4_10114, BN4_10115, BN4_10368, BN4_10369, BN4_10404, BN4_10405, BN4_12300, BN4_10415